# Pyruvate metabolism - Helicobacter pylori Sat464
KEGG pathway hpt00620
Organism: Helicobacter pylori Sat464 (Prokaryotes > Bacteria > Campylobacterota > Helicobacter)
Projected from a reference pathway through KEGG orthologs, so not all of it need apply to this organism.
Class: Metabolism > Carbohydrate metabolism

Phosphate acetyltransferase-acetate kinase pathway, acetyl-CoA => acetate (module M00579, complete in this genome)
(1) Acetyl-CoA <=> Acetyl phosphate. Acetyl-CoA + Orthophosphate <=> CoA + Acetyl phosphate (R00230, EC 2.3.1.8). Catalysed by phosphate acetyltransferase: HPSAT_04430.
(2) Acetyl phosphate <=> Acetate. ATP + Acetate <=> ADP + Acetyl phosphate (R00315, EC 2.7.2.1). Catalysed by acetate kinase: HPSAT_04425.

Further reactions
* Pyruvate <=> Acetyl-CoA. 2 Reduced ferredoxin + Acetyl-CoA + CO2 + 2 H+ <=> 2 Oxidized ferredoxin + Pyruvate + CoA (R01196, EC 1.2.7.1, 1.2.7.11). Catalysed by pyruvate ferredoxin oxidoreductase alpha subunit: porA (HPSAT_05315); pyruvate ferredoxin oxidoreductase beta subunit: HPSAT_05320; pyruvate ferredoxin oxidoreductase delta subunit: porD (HPSAT_05310); pyruvate ferredoxin oxidoreductase gamma subunit: HPSAT_05305; 2-oxoglutarate/2-oxoacid ferredoxin oxidoreductase subunit alpha: oorA (HPSAT_03850); 2-oxoglutarate/2-oxoacid ferredoxin oxidoreductase subunit beta: oorB (HPSAT_03845).
* Pyruvate <=> Acetyl-CoA. Pyruvate + CoA + Oxidized flavodoxin <=> Acetyl-CoA + CO2 + Reduced flavodoxin (R10866, EC 1.2.8.1). Catalysed by pyruvate synthase (flavodoxin) subunit D: porD.
* Pyruvate <=> Phosphoenolpyruvate. ATP + Pyruvate + H2O <=> AMP + Phosphoenolpyruvate + Orthophosphate (R00199, EC 2.7.9.2). Catalysed by pyruvate, water dikinase: HPSAT_00570.
* Acetyl-CoA => Acetoacetyl-CoA. 2 Acetyl-CoA <=> CoA + Acetoacetyl-CoA (R00238, EC 2.3.1.9). Catalysed by acetyl-CoA C-acetyltransferase: HPSAT_03355.
* Acetyl-CoA => Malonyl-CoA. ATP + Acetyl-CoA + HCO3- <=> ADP + Orthophosphate + Malonyl-CoA (R00742, EC 6.4.1.2). Catalysed by acetyl-CoA carboxylase, biotin carboxylase subunit: HPSAT_05175; acetyl-CoA carboxylase carboxyl transferase subunit alpha: HPSAT_04020; acetyl-CoA carboxylase carboxyl transferase subunit beta: HPSAT_04655; acetyl-CoA carboxylase biotin carboxyl carrier protein: HPSAT_05170.
* (R)-Lactate => Pyruvate. (R)-Lactate + Acceptor <=> Pyruvate + Reduced acceptor (R00297, EC 1.1.99.6). Catalysed by D-lactate dehydrogenase: HPSAT_05885.
* (S)-Malate <=> Fumarate. (S)-Malate <=> Fumarate + H2O (R01082, EC 4.2.1.2). Catalysed by fumarate hydratase, class II: fumC (HPSAT_06410).
* Fumarate => Succinate. Quinone + Succinate <=> Hydroquinone + Fumarate (R02164, EC 1.3.5.1). Catalysed by succinate dehydrogenase flavoprotein subunit: HPSAT_00945; succinate dehydrogenase iron-sulfur subunit: frdB (HPSAT_00940); succinate dehydrogenase subunit C: HPSAT_00950.
* (S)-Malate <=> Oxaloacetate. (S)-Malate + FAD <=> Oxaloacetate + FADH2 (R01257, EC 1.1.5.4). Catalysed by malate dehydrogenase (quinone): HPSAT_00395.
* Ethanol <=> Acetaldehyde. Ethanol + NADP+ <=> Acetaldehyde + NADPH + H+ (R00746, EC 1.1.1.2). Catalysed by alcohol dehydrogenase (NADP+): HPSAT_05275.
* (R)-S-Lactoylglutathione => (R)-Lactate. (R)-S-Lactoylglutathione + H2O <=> Glutathione + (R)-Lactate (R01736, EC 3.1.2.6). Catalysed by hydroxyacylglutathione hydrolase: HPSAT_02705.

Modules complete in this genome
* Phosphate acetyltransferase-acetate kinase pathway, acetyl-CoA => acetate (M00579)
* Pyruvate oxidation, pyruvate => acetyl-CoA (M00307)
